Pentose phosphate pathway in Bifidobacterium coryneforme DSM 20216
Subsystem of AGORA2 Bifidobacterium coryneforme DSM 20216, a genome-scale metabolic model of Bifidobacterium coryneforme DSM 20216, version 2.01. It holds 22 reactions and 16 genes.

1. Deoxyribokinase, EC 2.7.1.15
   ATP + 2-deoxy-D-ribose → 2-deoxy-D-ribose 5-phosphate(2-) + ADP + H+  (cytosol)
   Genes: g.244860.CDS.851 or g.244860.CDS.286

2. Sedoheptulose 1,7-bisphosphate D-glyceraldehyde-3-phosphate-lyase, EC 4.1.2.13
   Sedoheptulose 1,7-bisphosphate ⇌ Dihydroxyacetone phosphate + D-Erythrose 4-phosphate  (cytosol)
   Genes: g.244860.CDS.1024

3. Transaldolase, EC 2.2.1.2
   Glyceraldehyde 3-phosphate + Sedoheptulose 7-phosphate ⇌ D-Erythrose 4-phosphate + D-Fructose 6-phosphate  (cytosol)
   Genes: g.244860.CDS.386

4. Transketolase, EC 2.2.1.1
   D-Erythrose 4-phosphate + D-xylulose 5-phosphate(2-) ⇌ D-Fructose 6-phosphate + Glyceraldehyde 3-phosphate  (cytosol)
   Genes: g.244860.CDS.94

5. phosphoketolase, EC 4.1.2.9
   phosphate + D-xylulose 5-phosphate(2-) ⇌ Acetyl phosphate + Glyceraldehyde 3-phosphate + H2O  (cytosol)

6. Transketolase, EC 2.2.1.1
   alpha-D-Ribose 5-phosphate + D-xylulose 5-phosphate(2-) ⇌ Glyceraldehyde 3-phosphate + Sedoheptulose 7-phosphate  (cytosol)
   Genes: g.244860.CDS.94

7. beta-D-Glucose-6-phosphateNADP+ 1-oxoreductase, EC 1.1.1.49
   beta-D-glucose 6-phosphate + NADP+ ⇌ 6-phospho-D-glucono-1,5-lactone + H+ + NADPH  (cytosol)
   Genes: g.244860.CDS.208

8. 6-Phosphogluconolactonase, EC 3.1.1.31
   6-phospho-D-glucono-1,5-lactone + H2O → 6-Phospho-D-gluconate + H+  (cytosol)
   Genes: g.244860.CDS.481

9. 6-phosphogluconate dehydratase, EC 4.2.1.12
   6-Phospho-D-gluconate → 2-Dehydro-3-deoxy-D-gluconate 6-phosphate + H2O  (cytosol)

10. 2-dehydro-3-deoxy-phosphogluconate aldolase, EC 4.1.2.14
   2-Dehydro-3-deoxy-D-gluconate 6-phosphate → Glyceraldehyde 3-phosphate + Pyruvate  (cytosol)

11. Phosphogluconate Dehydrogenase, EC 1.1.1.351, 1.1.1.44
   6-Phospho-D-gluconate + NADP+ → CO2 + NADPH + D-ribulose 5-phosphate(2-)  (cytosol)
   Genes: g.244860.CDS.62 or g.244860.CDS.555

12. Ribulose 5-Phosphate 3-Epimerase, EC 5.1.3.1
   D-ribulose 5-phosphate(2-) ⇌ D-xylulose 5-phosphate(2-)  (cytosol)
   Genes: g.244860.CDS.576 or g.244860.CDS.633

13. Ribose-5-Phosphate Isomerase, EC 5.3.1.6
   alpha-D-Ribose 5-phosphate ⇌ D-ribulose 5-phosphate(2-)  (cytosol)
   Genes: g.244860.CDS.1298

14. phosphogluconate dehydrogenase, NAD-dependent
   6-Phospho-D-gluconate + NAD+ → CO2 + NADH + D-ribulose 5-phosphate(2-)  (cytosol)
   Genes: g.244860.CDS.62 or g.244860.CDS.555

15. glucose 6-phosphate dehydrogenase
   D-Glucose 6-phosphate + NADP+ → 6-phospho-D-glucono-1,5-lactone + H+ + NADPH  (cytosol)
   Genes: g.244860.CDS.208

16. Glucose dehydrogenase (ubiquinone-8 as acceptor)
   D-glucose [extracellular space] + H2O [extracellular space] + Ubiquinone-8 [cytosol] → D-gluconate [extracellular space] + H+ [extracellular space] + Ubiquinol-8 [cytosol]

17. gluconokinase, EC 2.7.1.12
   ATP + D-gluconate → 6-Phospho-D-gluconate + ADP + H+  (cytosol)
   Genes: g.244860.CDS.443 or g.244860.CDS.443

18. Ribokinase, EC 2.7.1.15
   ATP + D-ribose → ADP + H+ + alpha-D-Ribose 5-phosphate  (cytosol)
   Genes: g.244860.CDS.286 or g.244860.CDS.851

19. Phosphoribosylpyrophosphate Synthetase, EC 2.7.6.1
   ATP + alpha-D-Ribose 5-phosphate ⇌ AMP + H+ + 5-Phospho-alpha-D-ribose 1-diphosphate  (cytosol)
   Genes: g.244860.CDS.571

20. D-Ribulokinase, EC 2.7.1.47
   ATP + D-ribulose → ADP + H+ + D-ribulose 5-phosphate(2-)  (cytosol)
   Genes: g.244860.CDS.145

21. L-ribulokinase (L-ribulose), EC 2.7.1.16
   ATP + L-Ribulose → ADP + H+ + L-Ribulose 5-phosphate  (cytosol)
   Genes: g.244860.CDS.145

22. Xylulokinase, EC 2.7.1.17
   ATP + D-xylulose → ADP + H+ + D-xylulose 5-phosphate(2-)  (cytosol)
   Genes: g.244860.CDS.537